Pathway: Terpenoid backbone biosynthesis - Bordetella bronchiseptica RB50
KEGG pathway bbr00900
Organism: Bordetella bronchiseptica RB50 (Prokaryotes > Bacteria > Betaproteobacteria > Bordetella)
Genes are placed on KEGG's reference pathway by orthology. The organism may not use every step.
Class: Metabolism > Metabolism of terpenoids and polyketides

Terpenoids, also known as isoprenoids, are a large class of natural products consisting of isoprene (C5) units. There are two biosynthetic pathways, the mevalonate pathway and the non-mevalonate pathway or the MEP/DOXP pathway, for the terpenoid building blocks: isopentenyl diphosphate (IPP) and dimethylallyl diphosphate (DMAPP). The action of prenyltransferases then generates higher-order building blocks: geranyl diphosphate (GPP), farsenyl diphosphate (FPP), and geranylgeranyl diphosphate (GGPP), which are the precursors of monoterpenoids (C10), sesquiterpenoids (C15), and diterpenoids (C20), respectively. Condensation of these building blocks gives rise to the precursors of sterols (C30) and carotenoids (C40). The MEP/DOXP pathway is absent in higher animals and fungi, but in green plants the MEP/DOXP and mevalonate pathways co-exist in separate cellular compartments. The MEP/DOXP pathway, operating in the plastids, is responsible for the formation of essential oil monoterpenes and linalyl acetate, some sesquiterpenes, diterpenes, and carotenoids and phytol. The mevalonate pathway, operating in the cytosol, gives rise to triterpenes, sterols, and most sesquiterpenes.

## C5 isoprenoid biosynthesis, non-mevalonate pathway (module M00096, partly present)
(1) D-Glyceraldehyde 3-phosphate + Pyruvate <=> 1-Deoxy-D-xylulose 5-phosphate. Pyruvate + D-Glyceraldehyde 3-phosphate <=> 1-Deoxy-D-xylulose 5-phosphate + CO2 (R05636, EC 2.2.1.7). Catalysed by 1-deoxy-D-xylulose-5-phosphate synthase: dxs (BB1912).
(2) 1-Deoxy-D-xylulose 5-phosphate => 2-C-Methyl-D-erythritol 4-phosphate. 2-C-Methyl-D-erythritol 4-phosphate + NADP+ <=> 1-Deoxy-D-xylulose 5-phosphate + NADPH + H+ (R05688, EC 1.1.1.267). Catalysed by 1-deoxy-D-xylulose-5-phosphate reductoisomerase: dxr (BB2611).
(3) 2-C-Methyl-D-erythritol 4-phosphate => 4-(Cytidine 5'-diphospho)-2-C-methyl-D-erythritol. 2-C-Methyl-D-erythritol 4-phosphate + CTP <=> 4-(Cytidine 5'-diphospho)-2-C-methyl-D-erythritol + Diphosphate (R05633, EC 2.7.7.60). Catalysed by 2-C-methyl-D-erythritol 4-phosphate cytidylyltransferase: ispD (BB3817).
(4) 4-(Cytidine 5'-diphospho)-2-C-methyl-D-erythritol => 2-Phospho-4-(cytidine 5'-diphospho)-2-C-methyl-D-erythritol. 4-(Cytidine 5'-diphospho)-2-C-methyl-D-erythritol + ATP <=> 2-Phospho-4-(cytidine 5'-diphospho)-2-C-methyl-D-erythritol + ADP (R05634, EC 2.7.1.148). Catalysed by 4-diphosphocytidyl-2-C-methyl-D-erythritol kinase: ispE (BB0900).
(5) 2-Phospho-4-(cytidine 5'-diphospho)-2-C-methyl-D-erythritol => 2-C-Methyl-D-erythritol 2,4-cyclodiphosphate. 2-Phospho-4-(cytidine 5'-diphospho)-2-C-methyl-D-erythritol <=> 2-C-Methyl-D-erythritol 2,4-cyclodiphosphate + CMP (R05637, EC 4.6.1.12). Catalysed by 2-C-methyl-D-erythritol 2,4-cyclodiphosphate synthase: ispF (BB3816).
(6) 2-C-Methyl-D-erythritol 2,4-cyclodiphosphate => 1-Hydroxy-2-methyl-2-butenyl 4-diphosphate. 2-C-Methyl-D-erythritol 2,4-cyclodiphosphate + 2 Reduced ferredoxin <=> 1-Hydroxy-2-methyl-2-butenyl 4-diphosphate + H2O + 2 Oxidized ferredoxin (R08689, EC 1.17.7.1). Catalysed by (E)-4-hydroxy-3-methylbut-2-enyl-diphosphate synthase: ispG (BB3176). Alternatively: 1-Hydroxy-2-methyl-2-butenyl 4-diphosphate + H2O + Oxidized flavodoxin <=> 2-C-Methyl-D-erythritol 2,4-cyclodiphosphate + Reduced flavodoxin (R10859, EC 1.17.7.3). Catalysed by (E)-4-hydroxy-3-methylbut-2-enyl-diphosphate synthase: ispG.
(7) 1-Hydroxy-2-methyl-2-butenyl 4-diphosphate => Isopentenyl diphosphate. 1-Hydroxy-2-methyl-2-butenyl 4-diphosphate + 2 Reduced ferredoxin + 2 H+ <=> Isopentenyl diphosphate + 2 Oxidized ferredoxin + H2O (R05884, EC 1.17.7.4). Catalysed by 4-hydroxy-3-methylbut-2-en-1-yl diphosphate reductase: lytB (BB3256).
(8) Isopentenyl diphosphate <=> Dimethylallyl diphosphate. Reaction R01123. No gene is listed for this step.

## C10-C20 isoprenoid biosynthesis, bacteria (module M00364, partly present)
(1) Dimethylallyl diphosphate + Isopentenyl diphosphate => Geranyl diphosphate. Dimethylallyl diphosphate + Isopentenyl diphosphate <=> Diphosphate + Geranyl diphosphate (R01658, EC 2.5.1.1). Catalysed by farnesyl diphosphate synthase: BB1911.
(2) Geranyl diphosphate + Isopentenyl diphosphate => trans,trans-Farnesyl diphosphate. Geranyl diphosphate + Isopentenyl diphosphate <=> Diphosphate + trans,trans-Farnesyl diphosphate (R02003, EC 2.5.1.10). Catalysed by farnesyl diphosphate synthase: BB1911.
(3) trans,trans-Farnesyl diphosphate + Isopentenyl diphosphate => Geranylgeranyl diphosphate. Reaction R02061. No gene is listed for this step.

## Further reactions
- Acetyl-CoA <=> Acetoacetyl-CoA. 2 Acetyl-CoA <=> CoA + Acetoacetyl-CoA (R00238, EC 2.3.1.16, 2.3.1.9). Catalysed by acetyl-CoA C-acetyltransferase: BB0546, BB0578, BB0614, BB1795, BB3140, BB3364, BB3547, BB4250, BB4947, BB0665, BB2774, BB4804.
- trans-Anhydromevalonate 5-phosphate => Isopentenyl phosphate. trans-Anhydromevalonate 5-phosphate <=> Isopentenyl phosphate + CO2 (R12895, EC 4.1.1.126). Catalysed by flavin prenyltransferase: BB0387.
- 1-Hydroxy-2-methyl-2-butenyl 4-diphosphate => Dimethylallyl diphosphate. Dimethylallyl diphosphate + 2 Oxidized ferredoxin + H2O <=> 1-Hydroxy-2-methyl-2-butenyl 4-diphosphate + 2 Reduced ferredoxin + 2 H+ (R08210, EC 1.17.7.4). Catalysed by 4-hydroxy-3-methylbut-2-en-1-yl diphosphate reductase: lytB.
- trans,trans-Farnesyl diphosphate => di-trans,poly-cis-Undecaprenyl diphosphate. trans,trans-Farnesyl diphosphate + 8 Isopentenyl diphosphate <=> di-trans,poly-cis-Undecaprenyl diphosphate + 8 Diphosphate (R06447, EC 2.5.1.31). Catalysed by undecaprenyl diphosphate synthase: uppS (BB2609).
- trans,trans-Farnesyl diphosphate => all-trans-Octaprenyl diphosphate. trans,trans-Farnesyl diphosphate + 5 Isopentenyl diphosphate <=> all-trans-Octaprenyl diphosphate + 5 Diphosphate (R09248, EC 2.5.1.90). Catalysed by octaprenyl-diphosphate synthase: ispB (BB0316).
- S-Farnesyl protein => Protein C-terminal S-farnesyl-L-cysteine. S-Farnesyl protein + H2O <=> Protein C-terminal S-farnesyl-L-cysteine + Peptide (R09845, EC 3.4.24.84). Catalysed by STE24 endopeptidase: BB3439.
